# Biosynthesis of secondary metabolites - Niveibacterium terrae (part 1 of 2)
KEGG pathway ntb01110
Organism: Niveibacterium terrae (Prokaryotes > Bacteria > Betaproteobacteria > Niveibacterium)
The steps and any description are KEGG's general ones. This genome's genes are matched to them by orthology.
Only part of this genome's gene assignments is listed here.
Class: Pathway map

Heme biosynthesis, plants and bacteria, glutamate => heme (module M00121, complete in this genome):
Step 1: L-Glutamate <=> L-Glutamyl-tRNA(Glu). tRNA(Glu) + L-Glutamate + ATP <=> L-Glutamyl-tRNA(Glu) + Diphosphate + AMP (R05578, EC 6.1.1.17). Catalysed by glutamyl-tRNA synthetase: gltX (ACHFB9_08090), gltX (ACHFB9_16880).
Step 2: L-Glutamyl-tRNA(Glu) <=> (S)-4-Amino-5-oxopentanoate. L-Glutamyl-tRNA(Glu) + NADPH + H+ <=> (S)-4-Amino-5-oxopentanoate + tRNA(Glu) + NADP+ (R04109, EC 1.2.1.70). Catalysed by glutamyl-tRNA reductase: hemA (ACHFB9_12755).
Step 3: (S)-4-Amino-5-oxopentanoate <=> 5-Aminolevulinate. Reaction R02272.
Step 4: 5-Aminolevulinate <=> Porphobilinogen. 2 5-Aminolevulinate <=> Porphobilinogen + 2 H2O (R00036, EC 4.2.1.24). Catalysed by porphobilinogen synthase: hemB (ACHFB9_12720).
Step 5: Porphobilinogen <=> Hydroxymethylbilane. 4 Porphobilinogen + H2O <=> Hydroxymethylbilane + 4 Ammonia (R00084, EC 2.5.1.61). Catalysed by hydroxymethylbilane synthase: hemC (ACHFB9_06325).
Step 6: Hydroxymethylbilane <=> Uroporphyrinogen III. Reaction R03165.
Step 7: Uroporphyrinogen III <=> Coproporphyrinogen III. Uroporphyrinogen III <=> Coproporphyrinogen III + 4 CO2 (R03197, EC 4.1.1.37). Catalysed by uroporphyrinogen decarboxylase: hemE (ACHFB9_00980).
Step 8: Coproporphyrinogen III <=> Protoporphyrinogen IX. Coproporphyrinogen III + Oxygen <=> Protoporphyrinogen IX + 2 CO2 + 2 H2O (R03220, EC 1.3.3.3). Catalysed by coproporphyrinogen III oxidase: hemF (ACHFB9_05715). Alternatively: Coproporphyrinogen III + 2 S-Adenosyl-L-methionine <=> Protoporphyrinogen IX + 2 CO2 + 2 L-Methionine + 2 5'-Deoxyadenosine (R06895, EC 1.3.98.3). Catalysed by oxygen-independent coproporphyrinogen III oxidase: hemN (ACHFB9_06670).
Step 9: Protoporphyrinogen IX <=> Protoporphyrin. Protoporphyrinogen IX + 3 Quinone <=> Protoporphyrin + 3 Hydroquinone (R09489, EC 1.3.5.3). Catalysed by menaquinone-dependent protoporphyrinogen oxidase: hemG (ACHFB9_16710).
Step 10: Protoporphyrin <=> Heme. Protoporphyrin + Fe2+ <=> Heme + 2 H+ (R00310, EC 4.98.1.1). Catalysed by protoporphyrin/coproporphyrin ferrochelatase: hemH (ACHFB9_11485).

Valine/isoleucine biosynthesis, pyruvate => valine / 2-oxobutanoate => isoleucine (module M00019, complete in this genome):
Step 1: Pyruvate <=> (S)-2-Acetolactate. (S)-2-Acetolactate + CO2 <=> 2 Pyruvate (R00226, EC 2.2.1.6). Catalysed by acetolactate synthase I/III small subunit: ilvN (ACHFB9_07805), ilvN (ACHFB9_14825).
Step 2: (S)-2-Acetolactate <=> 3-Hydroxy-3-methyl-2-oxobutanoic acid (R05071, EC 1.1.1.86). Catalysed by ketol-acid reductoisomerase: ilvC (ACHFB9_14820).
Step 3: 3-Hydroxy-3-methyl-2-oxobutanoic acid <=> (R)-2,3-Dihydroxy-3-methylbutanoate. (R)-2,3-Dihydroxy-3-methylbutanoate + NADP+ <=> 3-Hydroxy-3-methyl-2-oxobutanoic acid + NADPH + H+ (R04440, EC 1.1.1.86). Catalysed by ketol-acid reductoisomerase: ilvC.
  Alternative to steps 2-3: (S)-2-Acetolactate => (R)-2,3-Dihydroxy-3-methylbutanoate. (R)-2,3-Dihydroxy-3-methylbutanoate + NADP+ <=> (S)-2-Acetolactate + NADPH + H+ (R04439, EC 1.1.1.86). Catalysed by ketol-acid reductoisomerase: ilvC.
Step 4: (R)-2,3-Dihydroxy-3-methylbutanoate <=> 3-Methyl-2-oxobutanoic acid. (R)-2,3-Dihydroxy-3-methylbutanoate <=> 3-Methyl-2-oxobutanoic acid + H2O (R04441, EC 4.2.1.9). Catalysed by dihydroxy-acid dehydratase: ilvD (ACHFB9_15780).
Step 5: 3-Methyl-2-oxobutanoic acid <=> L-Valine. Reaction R01214.
Step 6: New starting compound: 2-Oxobutanoate <=> (S)-2-Aceto-2-hydroxybutanoate. Pyruvate + 2-Oxobutanoate <=> (S)-2-Aceto-2-hydroxybutanoate + CO2 (R08648, EC 2.2.1.6). Catalysed by acetolactate synthase I/III small subunit: ilvN.
Step 7: (S)-2-Aceto-2-hydroxybutanoate <=> (R)-3-Hydroxy-3-methyl-2-oxopentanoate (R05069, EC 1.1.1.86). Catalysed by ketol-acid reductoisomerase: ilvC.
Step 8: (R)-3-Hydroxy-3-methyl-2-oxopentanoate <=> (R)-2,3-Dihydroxy-3-methylpentanoate. (R)-2,3-Dihydroxy-3-methylpentanoate + NADP+ <=> (R)-3-Hydroxy-3-methyl-2-oxopentanoate + NADPH + H+ (R05068, EC 1.1.1.86). Catalysed by ketol-acid reductoisomerase: ilvC.
Step 9: (R)-2,3-Dihydroxy-3-methylpentanoate <=> (S)-3-Methyl-2-oxopentanoic acid. (R)-2,3-Dihydroxy-3-methylpentanoate <=> (S)-3-Methyl-2-oxopentanoic acid + H2O (R05070, EC 4.2.1.9). Catalysed by dihydroxy-acid dehydratase: ilvD.
Step 10: (S)-3-Methyl-2-oxopentanoic acid <=> L-Isoleucine. Reaction R02199.

Histidine biosynthesis, PRPP => histidine (module M00026, complete in this genome):
Step 1: 5-Phospho-alpha-D-ribose 1-diphosphate <=> 1-(5-Phospho-D-ribosyl)-ATP. 1-(5-Phospho-D-ribosyl)-ATP + Diphosphate <=> ATP + 5-Phospho-alpha-D-ribose 1-diphosphate (R01071, EC 2.4.2.17). Catalysed by ATP phosphoribosyltransferase: hisG (ACHFB9_15035).
Step 2: 1-(5-Phospho-D-ribosyl)-ATP <=> Phosphoribosyl-AMP. Reaction R04035.
Step 3: Phosphoribosyl-AMP <=> 5-(5-Phospho-D-ribosylaminoformimino)-1-(5-phosphoribosyl)-imidazole-4-carboxamide. Phosphoribosyl-AMP + H2O <=> 5-(5-Phospho-D-ribosylaminoformimino)-1-(5-phosphoribosyl)-imidazole-4-carboxamide (R04037, EC 3.5.4.19). Catalysed by phosphoribosyl-AMP cyclohydrolase: hisI (ACHFB9_13940).
Step 4: 5-(5-Phospho-D-ribosylaminoformimino)-1-(5-phosphoribosyl)-imidazole-4-carboxamide <=> N-(5'-Phospho-D-1'-ribulosylformimino)-5-amino-1-(5''-phospho-D-ribosyl)-4-imidazolecarboxamide. Reaction R04640.
Step 5: N-(5'-Phospho-D-1'-ribulosylformimino)-5-amino-1-(5''-phospho-D-ribosyl)-4-imidazolecarboxamide <=> D-erythro-1-(Imidazol-4-yl)glycerol 3-phosphate. N-(5'-Phospho-D-1'-ribulosylformimino)-5-amino-1-(5''-phospho-D-ribosyl)-4-imidazolecarboxamide + L-Glutamine <=> D-erythro-1-(Imidazol-4-yl)glycerol 3-phosphate + 1-(5'-Phosphoribosyl)-5-amino-4-imidazolecarboxamide + L-Glutamate (R04558, EC 4.3.2.10). Catalysed by imidazole glycerol-phosphate synthase subunit HisF: hisF (ACHFB9_13945); imidazole glycerol-phosphate synthase subunit HisH: hisH (ACHFB9_13955).
Step 6: D-erythro-1-(Imidazol-4-yl)glycerol 3-phosphate <=> 3-(Imidazol-4-yl)-2-oxopropyl phosphate. Reaction R03457.
Step 7: 3-(Imidazol-4-yl)-2-oxopropyl phosphate <=> L-Histidinol phosphate. L-Histidinol phosphate + 2-Oxoglutarate <=> 3-(Imidazol-4-yl)-2-oxopropyl phosphate + L-Glutamate (R03243, EC 2.6.1.9). Catalysed by histidinol-phosphate aminotransferase: hisC (ACHFB9_13965).
Step 8: L-Histidinol phosphate <=> L-Histidinol. Reaction R03013.
Step 9: L-Histidinol <=> L-Histidinal. L-Histidinol + NAD+ <=> L-Histidinal + NADH + H+ (R03012, EC 1.1.1.23). Catalysed by histidinol dehydrogenase: hisD (ACHFB9_15030).
Step 10: L-Histidinal <=> L-Histidine. L-Histidinal + H2O + NAD+ <=> L-Histidine + NADH + H+ (R01163, EC 1.1.1.23). Catalysed by histidinol dehydrogenase: hisD.

Leucine biosynthesis, 2-oxoisovalerate => 2-oxoisocaproate (module M00432, complete in this genome):
Step 1: 3-Methyl-2-oxobutanoic acid + Acetyl-CoA <=> alpha-Isopropylmalate. alpha-Isopropylmalate + CoA <=> Acetyl-CoA + 3-Methyl-2-oxobutanoic acid + H2O (R01213, EC 2.3.3.13). Catalysed by 2-isopropylmalate synthase: ACHFB9_14810.
Step 2: alpha-Isopropylmalate <=> (2R,3S)-3-Isopropylmalate. alpha-Isopropylmalate <=> 2-Isopropylmaleate + H2O (R03968, EC 4.2.1.33). Catalysed by 3-isopropylmalate/(R)-2-methylmalate dehydratase large subunit: leuC (ACHFB9_10530); 3-isopropylmalate/(R)-2-methylmalate dehydratase small subunit: leuD (ACHFB9_10520). Then: (2R,3S)-3-Isopropylmalate <=> 2-Isopropylmaleate + H2O (R04001, EC 4.2.1.33). Catalysed by 3-isopropylmalate/(R)-2-methylmalate dehydratase large subunit: leuC; 3-isopropylmalate/(R)-2-methylmalate dehydratase small subunit: leuD.
Step 3: (2R,3S)-3-Isopropylmalate => 4-Methyl-2-oxopentanoate. (2R,3S)-3-Isopropylmalate + NAD+ <=> (2S)-2-Isopropyl-3-oxosuccinate + NADH + H+ (R04426, EC 1.1.1.85). Catalysed by 3-isopropylmalate dehydrogenase: leuB (ACHFB9_10515). Then: 4-Methyl-2-oxopentanoate + CO2 <=> (2S)-2-Isopropyl-3-oxosuccinate (R01652). Non-enzymatic.

Tryptophan biosynthesis, chorismate => tryptophan (module M00023, complete in this genome):
Step 1: Chorismate <=> Anthranilate. Chorismate + Ammonia <=> Anthranilate + Pyruvate + H2O (R00985, EC 4.1.3.27). Catalysed by anthranilate synthase component I: trpE (ACHFB9_14665). Alternatively: Chorismate + L-Glutamine <=> Anthranilate + Pyruvate + L-Glutamate (R00986, EC 4.1.3.27). Catalysed by anthranilate synthase component I: trpE.
Step 2: Anthranilate <=> N-(5-Phospho-D-ribosyl)anthranilate. Reaction R01073.
Step 3: N-(5-Phospho-D-ribosyl)anthranilate <=> 1-(2-Carboxyphenylamino)-1-deoxy-D-ribulose 5-phosphate. Reaction R03509.
Step 4: 1-(2-Carboxyphenylamino)-1-deoxy-D-ribulose 5-phosphate <=> Indoleglycerol phosphate. Reaction R03508.
Step 5: Indoleglycerol phosphate <=> L-Tryptophan. L-Serine + Indoleglycerol phosphate <=> L-Tryptophan + D-Glyceraldehyde 3-phosphate + H2O (R02722, EC 4.2.1.20). Catalysed by tryptophan synthase alpha chain: trpA (ACHFB9_01905), trpA (ACHFB9_10480).

Phenylalanine biosynthesis, chorismate => phenylpyruvate => phenylalanine (module M00024, complete in this genome):
Step 1: Chorismate <=> Prephenate (R01715, EC 5.4.99.5). Catalysed by chorismate mutase / prephenate dehydratase: pheA (ACHFB9_13020).
Step 2: Prephenate <=> Phenylpyruvate. Prephenate <=> Phenylpyruvate + H2O + CO2 (R01373, EC 4.2.1.51). Catalysed by chorismate mutase / prephenate dehydratase: pheA.
Step 3: Phenylpyruvate <=> L-Phenylalanine. L-Phenylalanine + 2-Oxoglutarate <=> Phenylpyruvate + L-Glutamate (R00694, EC 2.6.1.57, 2.6.1.9). Catalysed by histidinol-phosphate aminotransferase: hisC; aromatic-amino-acid transaminase: ACHFB9_14600.

Cysteine biosynthesis, serine => cysteine (module M00021, complete in this genome):
Step 1: L-Serine <=> O-Acetyl-L-serine. L-Serine + Acetyl-CoA <=> O-Acetyl-L-serine + CoA (R00586, EC 2.3.1.30). Catalysed by serine O-acetyltransferase: epsC (ACHFB9_07995), cysE (ACHFB9_09555).
Step 2: O-Acetyl-L-serine + Hydrogen sulfide <=> L-Cysteine. O-Acetyl-L-serine + Hydrogen sulfide <=> L-Cysteine + Acetate (R00897, EC 2.5.1.47). Catalysed by cysteine synthase: cysK (ACHFB9_07990).

dTDP-L-Rha biosynthesis, Glc-1P => dTDP-L-Rha (module M00793, complete in this genome):
Step 1: D-Glucose 1-phosphate <=> dTDP-glucose. Reaction R02328.
Step 2: dTDP-glucose <=> dTDP-4-oxo-6-deoxy-D-glucose. dTDP-glucose <=> dTDP-4-oxo-6-deoxy-D-glucose + H2O (R06513, EC 4.2.1.46). Catalysed by dTDP-glucose 4,6-dehydratase: rfbB (ACHFB9_06115).
Step 3: dTDP-4-oxo-6-deoxy-D-glucose <=> dTDP-4-dehydro-beta-L-rhamnose. Reaction R06514.
Step 4: dTDP-4-dehydro-beta-L-rhamnose <=> dTDP-L-rhamnose. dTDP-L-rhamnose + NADP+ <=> dTDP-4-dehydro-beta-L-rhamnose + NADPH + H+ (R02777, EC 1.1.1.133). Catalysed by dTDP-4-dehydrorhamnose reductase: rfbD (ACHFB9_06125).

Lysine biosynthesis, DAP aminotransferase pathway, aspartate => lysine (module M00527, partly present):
Step 1: L-Aspartate <=> 4-Phospho-L-aspartate. ATP + L-Aspartate <=> ADP + 4-Phospho-L-aspartate (R00480, EC 2.7.2.4). Catalysed by aspartate kinase: ACHFB9_11155.
Step 2: 4-Phospho-L-aspartate <=> L-Aspartate 4-semialdehyde. L-Aspartate 4-semialdehyde + Orthophosphate + NADP+ <=> 4-Phospho-L-aspartate + NADPH + H+ (R02291, EC 1.2.1.11). Catalysed by aspartate-semialdehyde dehydrogenase: asd (ACHFB9_10510).
Step 3: L-Aspartate 4-semialdehyde <=> (2S,4S)-4-Hydroxy-2,3,4,5-tetrahydrodipicolinate. L-Aspartate 4-semialdehyde + Pyruvate <=> (2S,4S)-4-Hydroxy-2,3,4,5-tetrahydrodipicolinate + H2O (R10147, EC 4.3.3.7). Catalysed by 4-hydroxy-tetrahydrodipicolinate synthase: dapA (ACHFB9_12850).
Step 4: (2S,4S)-4-Hydroxy-2,3,4,5-tetrahydrodipicolinate <=> 2,3,4,5-Tetrahydrodipicolinate. 2,3,4,5-Tetrahydrodipicolinate + NAD+ + H2O <=> (2S,4S)-4-Hydroxy-2,3,4,5-tetrahydrodipicolinate + NADH + H+ (R04198, EC 1.17.1.8). Catalysed by 4-hydroxy-tetrahydrodipicolinate reductase: dapB (ACHFB9_11455). Alternatively: 2,3,4,5-Tetrahydrodipicolinate + NADP+ + H2O <=> (2S,4S)-4-Hydroxy-2,3,4,5-tetrahydrodipicolinate + NADPH + H+ (R04199, EC 1.17.1.8). Catalysed by 4-hydroxy-tetrahydrodipicolinate reductase: dapB.
Step 5: 2,3,4,5-Tetrahydrodipicolinate <=> LL-2,6-Diaminoheptanedioate. Reaction R07613.
Step 6: LL-2,6-Diaminoheptanedioate <=> meso-2,6-Diaminoheptanedioate (R02735, EC 5.1.1.7). Catalysed by diaminopimelate epimerase: dapF (ACHFB9_17755).
Step 7: meso-2,6-Diaminoheptanedioate <=> L-Lysine. meso-2,6-Diaminoheptanedioate <=> L-Lysine + CO2 (R00451, EC 4.1.1.20). Catalysed by diaminopimelate decarboxylase: lysA (ACHFB9_03375), ACHFB9_03390.

C5 isoprenoid biosynthesis, non-mevalonate pathway (module M00096, partly present):
Step 1: D-Glyceraldehyde 3-phosphate + Pyruvate <=> 1-Deoxy-D-xylulose 5-phosphate. Pyruvate + D-Glyceraldehyde 3-phosphate <=> 1-Deoxy-D-xylulose 5-phosphate + CO2 (R05636, EC 2.2.1.7). Catalysed by 1-deoxy-D-xylulose-5-phosphate synthase: dxs (ACHFB9_03175).
Step 2: 1-Deoxy-D-xylulose 5-phosphate <=> 2-C-Methyl-D-erythritol 4-phosphate. 2-C-Methyl-D-erythritol 4-phosphate + NADP+ <=> 1-Deoxy-D-xylulose 5-phosphate + NADPH + H+ (R05688, EC 1.1.1.267). Catalysed by 1-deoxy-D-xylulose-5-phosphate reductoisomerase: ispC (ACHFB9_10330).
Step 3: 2-C-Methyl-D-erythritol 4-phosphate <=> 4-(Cytidine 5'-diphospho)-2-C-methyl-D-erythritol. Reaction R05633.
Step 4: 4-(Cytidine 5'-diphospho)-2-C-methyl-D-erythritol <=> 2-Phospho-4-(cytidine 5'-diphospho)-2-C-methyl-D-erythritol. 4-(Cytidine 5'-diphospho)-2-C-methyl-D-erythritol + ATP <=> 2-Phospho-4-(cytidine 5'-diphospho)-2-C-methyl-D-erythritol + ADP (R05634, EC 2.7.1.148). Catalysed by 4-diphosphocytidyl-2-C-methyl-D-erythritol kinase: ispE (ACHFB9_02150).
Step 5: 2-Phospho-4-(cytidine 5'-diphospho)-2-C-methyl-D-erythritol <=> 2-C-Methyl-D-erythritol 2,4-cyclodiphosphate. 2-Phospho-4-(cytidine 5'-diphospho)-2-C-methyl-D-erythritol <=> 2-C-Methyl-D-erythritol 2,4-cyclodiphosphate + CMP (R05637, EC 4.6.1.12). Catalysed by 2-C-methyl-D-erythritol 2,4-cyclodiphosphate synthase: ispF (ACHFB9_05850).
Step 6: 2-C-Methyl-D-erythritol 2,4-cyclodiphosphate <=> 1-Hydroxy-2-methyl-2-butenyl 4-diphosphate. 2-C-Methyl-D-erythritol 2,4-cyclodiphosphate + 2 Reduced ferredoxin <=> 1-Hydroxy-2-methyl-2-butenyl 4-diphosphate + H2O + 2 Oxidized ferredoxin (R08689, EC 1.17.7.1). Catalysed by (E)-4-hydroxy-3-methylbut-2-enyl-diphosphate synthase: ispG (ACHFB9_03620). Alternatively: 1-Hydroxy-2-methyl-2-butenyl 4-diphosphate + H2O + Oxidized flavodoxin <=> 2-C-Methyl-D-erythritol 2,4-cyclodiphosphate + Reduced flavodoxin (R10859, EC 1.17.7.3). Catalysed by (E)-4-hydroxy-3-methylbut-2-enyl-diphosphate synthase: ispG.
Step 7: 1-Hydroxy-2-methyl-2-butenyl 4-diphosphate <=> Isopentenyl diphosphate. Reaction R05884.
Step 8: Isopentenyl diphosphate <=> Dimethylallyl diphosphate. Reaction R01123.

Siroheme biosynthesis, glutamyl-tRNA => siroheme (module M00846, partly present):
Step 1: L-Glutamyl-tRNA(Glu) <=> (S)-4-Amino-5-oxopentanoate. Reaction R04109 (hemA), as in step 2 of module M00121.
Step 2: (S)-4-Amino-5-oxopentanoate <=> 5-Aminolevulinate. Reaction R02272.
Step 3: 5-Aminolevulinate <=> Porphobilinogen. Reaction R00036 (hemB), as in step 4 of module M00121.
Step 4: Porphobilinogen <=> Hydroxymethylbilane. Reaction R00084 (hemC), as in step 5 of module M00121.
Step 5: Hydroxymethylbilane <=> Uroporphyrinogen III. Reaction R03165.
Step 6: Uroporphyrinogen III <=> Precorrin 2. 2 S-Adenosyl-L-methionine + Uroporphyrinogen III <=> 2 S-Adenosyl-L-homocysteine + Precorrin 2 (R03194, EC 2.1.1.107). Catalysed by uroporphyrin-III C-methyltransferase / precorrin-2 dehydrogenase / sirohydrochlorin ferrochelatase: cobA (ACHFB9_06200); uroporphyrin-III C-methyltransferase: cobA (ACHFB9_14970).
Step 7: Precorrin 2 <=> Sirohydrochlorin. Precorrin 2 + NAD+ <=> Sirohydrochlorin + NADH + H+ (R03947, EC 1.3.1.76). Catalysed by uroporphyrin-III C-methyltransferase / precorrin-2 dehydrogenase / sirohydrochlorin ferrochelatase: cobA.
Step 8: Sirohydrochlorin <=> Siroheme. Siroheme + 2 H+ <=> Fe2+ + Sirohydrochlorin (R02864, EC 4.99.1.4). Catalysed by uroporphyrin-III C-methyltransferase / precorrin-2 dehydrogenase / sirohydrochlorin ferrochelatase: cobA.

Shikimate pathway, phosphoenolpyruvate + erythrose-4P => chorismate (module M00022, partly present):
Step 1: Phosphoenolpyruvate + D-Erythrose 4-phosphate <=> 2-Dehydro-3-deoxy-D-arabino-heptonate 7-phosphate. Phosphoenolpyruvate + D-Erythrose 4-phosphate + H2O <=> 2-Dehydro-3-deoxy-D-arabino-heptonate 7-phosphate + Orthophosphate (R01826, EC 2.5.1.54). Catalysed by 3-deoxy-7-phosphoheptulonate synthase: aroG (ACHFB9_03100).
Step 2: 2-Dehydro-3-deoxy-D-arabino-heptonate 7-phosphate <=> 3-Dehydroquinate. 2-Dehydro-3-deoxy-D-arabino-heptonate 7-phosphate <=> 3-Dehydroquinate + Orthophosphate (R03083, EC 4.2.3.4). Catalysed by 3-dehydroquinate synthase: aroB (ACHFB9_00780).
Step 3: 3-Dehydroquinate <=> 3-Dehydroshikimate. 3-Dehydroquinate <=> 3-Dehydroshikimate + H2O (R03084, EC 4.2.1.10). Catalysed by 3-dehydroquinate dehydratase II: aroQ (ACHFB9_01960).
Step 4: 3-Dehydroshikimate <=> Shikimate. Shikimate + NADP+ <=> 3-Dehydroshikimate + NADPH + H+ (R02413, EC 1.1.1.25). Catalysed by shikimate dehydrogenase: aroE (ACHFB9_15895).
Step 5: Shikimate <=> Shikimate 3-phosphate. Reaction R02412.
Step 6: Shikimate 3-phosphate <=> 5-O-(1-Carboxyvinyl)-3-phosphoshikimate. Reaction R03460.
Step 7: 5-O-(1-Carboxyvinyl)-3-phosphoshikimate <=> Chorismate. 5-O-(1-Carboxyvinyl)-3-phosphoshikimate <=> Chorismate + Orthophosphate (R01714, EC 4.2.3.5). Catalysed by chorismate synthase: aroC (ACHFB9_10540).

Threonine biosynthesis, aspartate => homoserine => threonine (module M00018, partly present):
Step 1: L-Aspartate <=> 4-Phospho-L-aspartate. Reaction R00480 (ACHFB9_11155), as in step 1 of module M00527.
Step 2: 4-Phospho-L-aspartate <=> L-Aspartate 4-semialdehyde. Reaction R02291 (asd), as in step 2 of module M00527.
Step 3: L-Aspartate 4-semialdehyde <=> L-Homoserine. Reaction R01773 or R01775.
Step 4: L-Homoserine <=> O-Phospho-L-homoserine. ATP + L-Homoserine <=> ADP + O-Phospho-L-homoserine (R01771, EC 2.7.1.39). Catalysed by phosphoserine / homoserine phosphotransferase: thrH (ACHFB9_01165).
Step 5: O-Phospho-L-homoserine <=> L-Threonine. O-Phospho-L-homoserine + H2O <=> L-Threonine + Orthophosphate (R01466, EC 4.2.3.1). Catalysed by threonine synthase: thrC (ACHFB9_09440).

Ornithine-ammonia cycle (module M00978, partly present):
Step 1: Ammonia <=> L-Glutamine. ATP + L-Glutamate + Ammonia <=> ADP + Orthophosphate + L-Glutamine (R00253, EC 6.3.1.2). Catalysed by glutamine synthetase: glnA (ACHFB9_02225).
Step 2: L-Glutamine <=> Carbamoyl phosphate. 2 ATP + L-Glutamine + HCO3- + H2O <=> 2 ADP + Orthophosphate + L-Glutamate + Carbamoyl phosphate (R00575, EC 6.3.5.5). Catalysed by carbamoyl-phosphate synthase large subunit: carB (ACHFB9_11440); carbamoyl-phosphate synthase small subunit: carA (ACHFB9_11445).
Step 3: Carbamoyl phosphate <=> L-Citrulline. Carbamoyl phosphate + L-Ornithine <=> Orthophosphate + L-Citrulline (R01398, EC 2.1.3.3). Catalysed by ornithine carbamoyltransferase: argF (ACHFB9_03565).
Step 4: L-Citrulline <=> N-(L-Arginino)succinate. Reaction R01954.
Step 5: N-(L-Arginino)succinate <=> L-Arginine. N-(L-Arginino)succinate <=> Fumarate + L-Arginine (R01086, EC 4.3.2.1). Catalysed by argininosuccinate lyase: argH (ACHFB9_06305).
Step 6: L-Arginine <=> CO2 + Ammonia. Reaction R13308.

Trehalose biosynthesis, D-glucose-1P => trehalose (module M00565, partly present):
Step 1: D-Glucose 1-phosphate <=> ADP-glucose. ATP + D-Glucose 1-phosphate <=> Diphosphate + ADP-glucose (R00948, EC 2.7.7.27). Catalysed by glucose-1-phosphate adenylyltransferase: glgC (ACHFB9_04620), glgC (ACHFB9_04625).
Step 2: ADP-glucose <=> Amylose. ADP-glucose + Amylose <=> ADP + Amylose (R02421, EC 2.4.1.21). Catalysed by starch synthase: glgA (ACHFB9_04615).
Step 3: Amylose <=> Starch (R02110, EC 2.4.1.18). Catalysed by 1,4-alpha-glucan branching enzyme: glgB (ACHFB9_05870), ACHFB9_09050.
Step 4: Starch <=> Maltodextrin. Reaction R11261.
Step 5: Maltodextrin <=> 1-alpha-D-[(1->4)-alpha-D-Glucosyl](n-1)-alpha-D-glucopyranoside. Reaction R01824.
Step 6: 1-alpha-D-[(1->4)-alpha-D-Glucosyl](n-1)-alpha-D-glucopyranoside <=> alpha,alpha-Trehalose. Reaction R11256.

Further reactions:
  2-Phosphoglycolate <=> Glycolate. 2-Phosphoglycolate + H2O <=> Glycolate + Orthophosphate (R01334, EC 3.1.3.18). Catalysed by phosphoglycolate phosphatase: ACHFB9_14670.
  Glycine <=> L-Serine. 5,10-Methylenetetrahydrofolate + Glycine + H2O <=> Tetrahydrofolate + L-Serine (R00945, EC 2.1.2.1). Catalysed by glycine hydroxymethyltransferase: glyA (ACHFB9_08720), glyA (ACHFB9_09790), glyA (ACHFB9_13680).
  Glycine <=> Ammonia. Glycine + Tetrahydrofolate + NAD+ <=> 5,10-Methylenetetrahydrofolate + Ammonia + CO2 + NADH + H+ (R01221, EC 1.4.1.27). Catalysed by glycine cleavage system P protein (glycine dehydrogenase): gcvP (ACHFB9_15425); dihydrolipoyl dehydrogenase: lpdA (ACHFB9_04180), lpdA (ACHFB9_09300); glycine cleavage system T protein (aminomethyltransferase): gcvT (ACHFB9_15415); glycine cleavage system H protein: gcvH (ACHFB9_15420).
  GTP <=> 2,5-Diamino-6-(5-phospho-D-ribosylamino)pyrimidin-4(3H)-one. GTP + 4 H2O <=> Formate + 2,5-Diamino-6-(5-phospho-D-ribosylamino)pyrimidin-4(3H)-one + 2 Orthophosphate (R00425, EC 3.5.4.25). Catalysed by 3,4-dihydroxy 2-butanone 4-phosphate synthase / GTP cyclohydrolase II: ribBA (ACHFB9_01220).
  2,5-Diamino-6-(5-phospho-D-ribosylamino)pyrimidin-4(3H)-one <=> 5-Amino-6-(5'-phosphoribosylamino)uracil. 2,5-Diamino-6-(5-phospho-D-ribosylamino)pyrimidin-4(3H)-one + H2O <=> 5-Amino-6-(5'-phosphoribosylamino)uracil + Ammonia (R03459, EC 3.5.4.26). Catalysed by diaminohydroxyphosphoribosylaminopyrimidine deaminase / 5-amino-6-(5-phosphoribosylamino)uracil reductase: ribD (ACHFB9_13690).
  5-Amino-6-(5'-phosphoribosylamino)uracil <=> 5-Amino-6-(5'-phospho-D-ribitylamino)uracil. 5-Amino-6-(5'-phospho-D-ribitylamino)uracil + NADP+ <=> 5-Amino-6-(5'-phosphoribosylamino)uracil + NADPH + H+ (R03458, EC 1.1.1.193). Catalysed by diaminohydroxyphosphoribosylaminopyrimidine deaminase / 5-amino-6-(5-phosphoribosylamino)uracil reductase: ribD.
  D-Ribulose 5-phosphate <=> L-3,4-Dihydroxybutan-2-one 4-phosphate. D-Ribulose 5-phosphate <=> L-3,4-Dihydroxybutan-2-one 4-phosphate + Formate (R07281, EC 4.1.99.12). Catalysed by 3,4-dihydroxy 2-butanone 4-phosphate synthase: ribB (ACHFB9_02010); 3,4-dihydroxy 2-butanone 4-phosphate synthase / GTP cyclohydrolase II: ribBA.
